Transport of unknown mechanism in an organism or community that the file does not name
Subsystem of YT_bin_42_pep (JianfengLiu1/Biohydrogen_GEMs_iMeta), a genome-scale metabolic model of an organism or community that the file does not name. It holds 3 reactions.
The model file names no subsystems; reactions are grouped by the subsystem or pathway that their identifiers have in BiGG, VMH, KEGG or MetaCyc, so a group may be only a fragment of its pathway.

Boundary reactions, cytosol, both ways: 4-Aminobenzoate.

Boundary reactions, extracellular space, leaves the system: 2,3-diaminopropionate; Hydroxylamine.